Pyrimidine synthesis in Staphylococcus aureus M0892
Subsystem of AGORA2 Staphylococcus aureus M0892, a genome-scale metabolic model of Staphylococcus aureus M0892, version 2.01. It holds 23 reactions and 14 genes.

- 2 ATP + L-glutamine + H2O + Bicarbonate → 2 ADP + Carbamoyl phosphate + L-glutamate + 2 H+ + phosphate in the cytosol. Carbamoyl-Phosphate Synthase (Glutamine-Hydrolysing) (EC 6.3.5.5), encoded by 1213732.3.1165_4.peg or 1213732.3.1166_1.peg. Rhea 18636; KEGG R00575; MetaNetX MNXR96485.
- L-aspartate + Carbamoyl phosphate → N-Carbamoyl-L-aspartate + H+ + phosphate in the cytosol. aspartate carbamoyltransferase (EC 2.1.3.2), encoded by 1213732.3.1163_5.peg. Rhea 20016; KEGG R01397; MetaNetX MNXR96080.
- (S)-dihydroorotate + H2O ⇌ N-Carbamoyl-L-aspartate + H+ in the cytosol. Dihydroorotase (EC 3.5.2.3), encoded by 1213732.3.1164_6.peg. Rhea 24299; KEGG R01993; MetaNetX MNXR97428.
- ATP + L-glutamine + H2O + UTP → ADP + CTP + L-glutamate + 2 H+ + phosphate in the cytosol. CTP Synthase (Glutamine) (EC 6.3.4.2), encoded by 1213732.3.2079_19.peg. Rhea 26429; KEGG R00573; MetaNetX MNXR96945.
- (S)-dihydroorotate + Ubiquinone-8 → Orotate + Ubiquinol-8 in the cytosol. dihydoorotic acid dehydrogenase (quinone8) (EC 1.3.5.2), encoded by 1213732.3.2535_12.peg. MetaNetX MNXR68704.
- Orotate + 5-Phospho-alpha-D-ribose 1-diphosphate → Orotidine 5-phosphate + Diphosphate in the cytosol. Orotidine-5-phosphate pyrophosphate phosphoribosyltransferase (EC 2.4.2.10), encoded by 1213732.3.1168_13.peg. MetaNetX MNXR69599.
- H+ + Orotidine 5-phosphate → CO2 + UMP in the cytosol. Orotidine-5-Phosphate Decarboxylase (EC 4.1.1.23), encoded by 1213732.3.1167_14.peg. Rhea 11599; KEGG R00965; MetaNetX MNXR102190.
- (S)-dihydroorotate + Menaquinone 8 → Menaquinol 8 + Orotate in the cytosol. dihydroorotic acid (menaquinone-8) (EC 1.3.5.2), encoded by 1213732.3.2535_12.peg. MetaNetX MNXR26702.
- ATP + Uridine → ADP + H+ + UMP in the cytosol. Uridine Kinase (ATP:Uridine) (EC 2.7.1.213, 2.7.1.48), encoded by B468_RS11905. KEGG R00964; MetaNetX MNXR105162.
- Cytidine + dCTP → CMP + dCDP + H+ in the cytosol. cytidine kinase (dCTP:Cytidine) (EC 2.7.1.48), encoded by B468_RS11905. MetaNetX MNXR73903.
- Cytidine + dUTP → CMP + dUDP + H+ in the cytosol. cytidine kinase (dUTP:Cytidine) (EC 2.7.1.48), encoded by B468_RS11905. MetaNetX MNXR73904.
- Cytidine + dATP → CMP + dADP + H+ in the cytosol. cytidine kinase (dATP:Cytidine) (EC 2.7.1.48), encoded by B468_RS11905. MetaNetX MNXR59265.
- Cytidine + dGTP → CMP + dGDP + H+ in the cytosol. cytidine kinase (dGTP:Cytidine) (EC 2.7.1.48), encoded by B468_RS11905. MetaNetX MNXR73843.
- Cytidine + dTTP → CMP + dTDP + H+ in the cytosol. cytidine kinase (dTTP:Cytidine) (EC 2.7.1.48), encoded by B468_RS11905. MetaNetX MNXR73844.
- GTP + Uridine → GDP + H+ + UMP in the cytosol. uridine kinase (GTP:Uridine) (EC 2.7.1.48), encoded by B468_RS11905. KEGG R00968; MetaNetX MNXR105163.
- ITP(3-) + Uridine → H+ + IDP(3-) + UMP in the cytosol. uridine kinase (ITP:Uridine) (EC 2.7.1.48), encoded by B468_RS11905. KEGG R00970; MetaNetX MNXR105164.
- Uridine + UTP → H+ + UDP + UMP in the cytosol. uridine kinase (UTP:Uridine) (EC 2.7.1.48), encoded by B468_RS11905. MetaNetX MNXR73712.
- dCTP + Uridine → dCDP + H+ + UMP in the cytosol. uridine kinase (dCTP:Uridine) (EC 2.7.1.48), encoded by B468_RS11905. MetaNetX MNXR73895.
- dUTP + Uridine → dUDP + H+ + UMP in the cytosol. uridine kinase (dUTP:Uridine) (EC 2.7.1.48), encoded by B468_RS11905. MetaNetX MNXR73896.
- dATP + Uridine → dADP + H+ + UMP in the cytosol. uridine kinase (dATP:Uridine) (EC 2.7.1.48), encoded by B468_RS11905. MetaNetX MNXR59266.
- dGTP + Uridine → dGDP + H+ + UMP in the cytosol. uridine kinase (dGTP:Uridine) (EC 2.7.1.48), encoded by B468_RS11905. MetaNetX MNXR73814.
- dTTP + Uridine → dTDP + H+ + UMP in the cytosol. uridine kinase (dTTP:Uridine) (EC 2.7.1.48), encoded by B468_RS11905. MetaNetX MNXR73845.
- alpha-D-Ribose 5-phosphate + uracil ⇌ H2O + Pseudouridine 5-phosphate in the cytosol. yUMP synthetase (EC 4.2.1.70), encoded by (B468_RS10240 and B468_RS14970) or (B468_RS09870 and unknown genes and B468_RS12610 and unknown gene and B468_RS11325). MetaNetX MNXR70083.